Lactobacillus sakei strain FLEC01 (Tjmoutinho/Lactobacillus): Streptomycin biosynthesis
Organism: Latilactobacillus sakei
4 reactions and 4 genes.
The model file names no subsystems; reactions are grouped by the subsystem or pathway that their identifiers have in BiGG, VMH, KEGG or MetaCyc, so a group may be only a fragment of its pathway.

1. dTDPglucose 4,6-hydro-lyase, EC 4.2.1.46
   dTDPglucose => H2O + dTDP-4-oxo-6-deoxy-D-glucose  (cytosol)
   Genes: 1599__SBML_DOTESBML_DOT__peg_._1511

2. 1D-myo-Inositol 3-phosphate phosphohydrolase, EC 3.1.3.25
   H2O + Inositol 3-phosphate => Phosphate + L-Inositol  (cytosol)
   Genes: 1599__SBML_DOTESBML_DOT__peg_._1082

3. ATP:streptomycin 6-phosphotransferase, EC 2.7.1.72
   ATP + Streptomycin <=> ADP + Streptomycin 6-phosphate  (cytosol)
   Genes: 1599__SBML_DOTESBML_DOT__peg_._1829

4. ATP:D-glucose 6-phosphotransferase, EC 2.7.1.1, 2.7.1.2
   ATP + D-Glucose <=> ADP + H+ + D-glucose-6-phosphate  (cytosol)
   Genes: 1599__SBML_DOTESBML_DOT__peg_._1344